Path2Models BMID000000141235: Glutathione metabolism
Organism: Trichodesmium erythraeum (strain IMS101)
19 reactions and 29 genes.
The model assigns no subsystems; reactions are grouped by the KEGG pathway of their KEGG reaction, so a group may be only a fragment of its pathway. Arrows are two-way because the pipeline did not curate directions.

reaction | equation | compartment | EC | gene rule | PMID
MNXR2793_i: 6-phospho-D-gluconate:NADP+ 2-oxidoreductase (decarboxylating) | CO(2) + D-ribulose 5-phosphate(2-) + NADPH <=> 6-phosphonatooxy-D-gluconate + NADP(+) | intracellular | 1.1.1.-, 1.1.1.44 | Tery_1834 or MetaCyc_GJDR_1846_MONOMER or MetaCyc_GJDR_2998_MONOMER | -
MNXR2456_i: D-glucose-6-phosphate:NADP+ 1-oxidoreductase | H(+) + 6-O-phosphono-D-glucono-1,5-lactone + NADPH <=> NADP(+) + beta-D-glucose 6-phosphate(2-) | intracellular | 1.1.1.49 | Tery_0684 or MetaCyc_GJDR_690_MONOMER | -
MNXR31729_i: Isocitrate:NADP+ oxidoreductase (decarboxylating) | CO(2) + 2-oxoglutarate + NADPH <=> NADP(+) + isocitrate(3-) | intracellular | 1.1.1.42 | Tery_0071 | -
MNXR2826_i: glutathione:NADP+ oxidoreductase | H(+) + glutathione disulfide(2-) + NADPH <=> NADP(+) + 2 glutathione | intracellular | 1.6.4.2, 1.8.1.7 | Tery_4747 or MetaCyc_GJDR_4794_MONOMER | -
MNXR2832_i: gamma-L-glutamyl-L-cysteine:glycine ligase (ADP-forming) | H(+) + glutathione + ADP + phosphate <=> glycine + ATP + L-gamma-glutamyl-L-cysteinate(1-) | intracellular | 6.3.2.3 | Tery_4206 or MetaCyc_GJDR_4251_MONOMER | -
MNXR32879_i: L-glutamate:L-cysteine gamma-ligase (ADP-forming) | H(+) + L-gamma-glutamyl-L-cysteinate(1-) + ADP + phosphate <=> ATP + L-cysteine zwitterion + L-glutamate | intracellular | 6.3.2.2 | MetaCyc_GJDR_245_MONOMER | -
MNXR718_i: L-cysteinylglycine dipeptidase | H2O + L-cysteinylglycine <=> glycine + L-cysteine zwitterion | intracellular | 3.4.11.1, 3.4.11.2, 3.4.11.23, 3.4.13.-, 3.4.13.18, 3.4.13.3 | Tery_0295 or Tery_0069 or MetaCyc_GJDR_69_MONOMER | -
MNXR15854_i: R04951 | H2O + R-S-Cysteinylglycine <=> S-alkyl-L-cysteine + glycine | intracellular | 3.4.11.1, 3.4.11.2, 3.4.11.23, 3.4.13.- | Tery_0295 or Tery_0069 | -
MNXR48635_i: (5-Glutamyl)-peptide:amino-acid 5-glutamyltransferase | H2O + R-S-Glutathione <=> H(+) + R-S-Cysteinylglycine + L-glutamate | intracellular | 2.3.2.2 | Tery_0909 or Tery_2633 | -
MNXR31648_i: glutathione gamma-glutamylaminopeptidase | H2O + glutathione <=> L-cysteinylglycine + L-glutamate | intracellular | 2.3.2.2, 3.4.11.4, 3.4.19.13 | Tery_0909 or Tery_2633 | -
MNXR54737_i: glutathione:L-amino-acid 5-glutamyltransferase | H(+) + an L-amino acid + glutathione <=> 5-L-glutamyl amino acid + L-cysteinylglycine | intracellular | 2.3.2.2 | Tery_0909 or Tery_2633 or MetaCyc_GJDR_916_MONOMER or MetaCyc_GJDR_2656_MONOMER | -
MNXR54280_i: (5-L-Glutamyl)-L-amino-acid 5-glutamyltransferase (cyclizing) | H(+) + an L-amino acid + 5-oxo-L-prolinate <=> 5-L-glutamyl amino acid | intracellular | 2.3.2.4 | - | -
MNXR33124_i: 5-oxo-L-proline amidohydrolase (ATP-hydrolysing) | 2 H2O + ATP + 5-oxo-L-prolinate <=> H(+) + ADP + L-glutamate + phosphate | intracellular | 3.5.2.9 | Tery_1019 or MetaCyc_GJDR_1026_MONOMER | -
MNXR51629_i: RX:glutathione R-transferase | hexyl group + R-S-Glutathione <=> glutathione + RX | intracellular | 2.5.1.18 | Tery_0356 or Tery_2440 | -
MNXR2823_i: gamma-L-glutamyl-L-cysteinyl-glycine:spermidine ligase (ADP-forming) | H(+) + glutathionylspermidinium(2+) + ADP + phosphate <=> spermidine(3+) + ATP + glutathione | intracellular | 6.3.1.8, 6.3.1.9 | Tery_1876 or MetaCyc_GJDR_1888_MONOMER | -
MNXR2822_i: gamma-L-glutamyl-L-cysteinyl-glycine:spermidine amidase | spermidine(3+) + glutathione <=> glutathionylspermidinium(2+) + H2O | intracellular | 3.5.1.-, 3.5.1.78 | Tery_1876 | -
MNXR4892_i: S-adenosylmethioninamine:putrescine 3-aminopropyltransferase | H(+) + spermidine(3+) + 5'-S-methyl-5'-thioadenosine <=> putrescine + S-adenosylmethioninaminium | intracellular | 2.5.1.16 | Tery_0248 or Tery_0886 or MetaCyc_GJDR_728_MONOMER or MetaCyc_GJDR_893_MONOMER | -
MNXR4895_i: S-adenosylmethioninamine:spermidine 3-aminopropyltransferase | H(+) + 5'-S-methyl-5'-thioadenosine + spermine(4+) <=> spermidine(3+) + S-adenosylmethioninaminium | intracellular | 2.5.1.16, 2.5.1.22 | Tery_0248 or Tery_0886 or MetaCyc_GJDR_251_MONOMER | -
MNXR60752_i: S-adenosylmethioninamine:cadaverine 3-aminopropyltransferase | H(+) + 5'-S-methyl-5'-thioadenosine + aminopropylcadaverine <=> S-adenosylmethioninaminium + cadaverine | intracellular | 2.5.1.16 | Tery_0248 or Tery_0886 | -

Genes: Tery_1834, MetaCyc_GJDR_1846_MONOMER, MetaCyc_GJDR_2998_MONOMER, Tery_0684, MetaCyc_GJDR_690_MONOMER, Tery_0248, Tery_0886, MetaCyc_GJDR_728_MONOMER, MetaCyc_GJDR_893_MONOMER, MetaCyc_GJDR_251_MONOMER, Tery_0295, Tery_0069, Tery_0909, Tery_2633, Tery_0071, Tery_4206, MetaCyc_GJDR_4251_MONOMER, MetaCyc_GJDR_69_MONOMER, Tery_1019, MetaCyc_GJDR_1026_MONOMER, MetaCyc_GJDR_916_MONOMER, MetaCyc_GJDR_2656_MONOMER, Tery_0356, Tery_2440, Tery_1876, MetaCyc_GJDR_1888_MONOMER, Tery_4747, MetaCyc_GJDR_4794_MONOMER, MetaCyc_GJDR_245_MONOMER